One subsystem of 29391.22 (emmamglass/Bacterial_Pathogens_GENRE_Database), a genome-scale metabolic model of Gemella morbillorum: 14 reactions and 10 genes.
The model file names no subsystems; reactions are grouped by the subsystem or pathway that their identifiers have in BiGG, VMH, KEGG or MetaCyc, so a group may be only a fragment of its pathway.
Gene identifiers with a prefix, such as tmc:LMI_0676, appear to be sequence matches in KEGG and can belong to other species.

reaction | equation | compartment | EC | gene rule | PMID
7-Aminomethyl-7-Carbaguanine:Nadp+ Oxidoreductase | 2 NADP + Base Q <-> 7-Cyano-7-deazaguanine + 2 NADPH + 3 H+ | cytosol | 1.7.1.13 | tmc:LMI_0676 or lcj:NCTC11976_01123 | -
Molybdenum Cofactor Biosynthesis Protein 1 | H2O + GTP -> 8-amino-2,12,12-trihydroxy-4,4a,5a,6,9,10,11,11a,12,12a-decahydro-[1,3,2]dioxaphosphinino[4',5':5,6]pyrano[3,2-g]pteridine 2-oxide + PPi + H+ | cytosol | 4.1.99.18 | kpf:IX53_07180 | -
Folylpolyglutamate synthase | ATP + L-Glutamate + Tetrahydrofolate <-> THF-L-glutamate + ADP + Phosphate + H+ | cytosol | 6.3.2.17 | gmo:NCTC11323_01540 | -
Tetrahydrofolyl-[Glu](n):L-glutamate gamma-ligase (ADP-forming) | ATP + L-Glutamate <-> ADP + Phosphate + THF-L-glutamate | cytosol | 6.3.2.17 | gmo:NCTC11323_01540 | -
Gtp 8,9-Hydrolase | H2O + GTP -> Formamidopyrimidine nucleoside triphosphate + H+ | cytosol | 3.5.4.16 | gmo:NCTC11323_01141 or gmo:NCTC11323_00860 | -
Formamidopyrimidine Nucleoside Triphosphate Amidohydrolase | H2O + Formamidopyrimidine nucleoside triphosphate <-> 2,5-Diaminopyrimidine nucleoside triphosphate + Formate + H+ | cytosol | 3.5.4.16 | gmo:NCTC11323_01141 or gmo:NCTC11323_00860 | -
2,5-Diaminopyrimidine Nucleoside Triphosphate Mutase | 2,5-Diaminopyrimidine nucleoside triphosphate <-> 2,5-Diamino-6-(5'-triphosphoryl-3',4'-trihydroxy-2'-oxopentyl)- amino-4-oxopyrimidine | cytosol | 3.5.4.16 | gmo:NCTC11323_01141 or gmo:NCTC11323_00860 | -
2-Amino-4-Hydroxy-6-(Erythro-1,2,3-Trihydroxypropyl) Dihydropteridine Triphosphate Hydrolase | 2,5-Diamino-6-(5'-triphosphoryl-3',4'-trihydroxy-2'-oxopentyl)- amino-4-oxopyrimidine -> H2O + 7,8-Dihydroneopterin 3'-triphosphate | cytosol | 3.5.4.16 | gmo:NCTC11323_01141 or gmo:NCTC11323_00860 | -
2-Amino-4-Hydroxy-6-(Erythro-1,2,3-Trihydroxypropyl) Dihydropteridine Triphosphate Phosphohydrolase (Alkaline Optimum) | 7,8-Dihydroneopterin 3'-triphosphate + 3 H2O -> Dihydroneopterin + 3 Phosphate + 2 H+ | cytosol | 3.1.3.1 | llm:llmg_1854 | -
Dihydroneopterin Aldolase | Dihydroneopterin <-> Glycolaldehyde + 6-hydroxymethyl dihydropterin | cytosol | 4.1.2.25 | gmo:NCTC11323_00384 | -
2-amino-4-hydroxy-6-hydroxymethyldihydropteridine diphosphokinase | 6-hydroxymethyl dihydropterin + ATP <-> 2-Amino-4-hydroxy-6-hydroxymethyl-7-8-dihydropteridinediphosphate + AMP + 2 H+ | cytosol | 2.7.6.3 | gmo:NCTC11323_00385 | -
(2-amino-4-hydroxy-7,8-dihydropteridin-6-yl)methyl-diphosphate:4-aminobenzoate 2-amino-4-hydroxydihydropteridine-6-methenyltransferase | ABEE + 2-Amino-4-hydroxy-6-hydroxymethyl-7-8-dihydropteridinediphosphate -> PPi + Dihydropteroate | cytosol | 2.5.1.15 | gmo:NCTC11323_01538 | -
7,8-dihydrofolate synthetase | Dihydropteroate + ATP + L-Glutamate -> Dihydrofolate + ADP + Phosphate + H+ | cytosol | 6.3.2.12, 6.3.2.17 | gmo:NCTC11323_01540 | -
2-Amino-4-hydroxy-6-hydroxymethyl-7,8-dihydropteridine:4- | ABEE + 6-hydroxymethyl dihydropterin <-> H2O + Dihydropteroate | cytosol | 2.5.1.15 | gmo:NCTC11323_01538 | -

Genes: tmc:LMI_0676, lcj:NCTC11976_01123, gmo:NCTC11323_00385, llm:llmg_1854, kpf:IX53_07180, gmo:NCTC11323_01540, gmo:NCTC11323_01141, gmo:NCTC11323_00860, gmo:NCTC11323_00384, gmo:NCTC11323_01538

Subsystem: Folate biosynthesis